Cardiolipin Biosynthesis CL(18:4(6Z,9Z,12Z,15Z)/20:2(11Z,14Z)/18:4(6Z,9Z,12Z,15Z)/18:4(6Z,9Z,12Z,15Z)) (SMP0246507)

Organism: Homo sapiens
Category: Metabolite Pathway / Metabolic

Summary
Cardiolipin (CL) is an important component of the inner mitochondrial membrane where it constitutes about 20% of the total lipid composition. It is essential for the optimal function of numerous enzymes that are involved in mitochondrial energy metabolism (Wikipedia). Cardiolipin biosynthesis occurs mainly in the mitochondria, but there also exists an alternative synthesis route for CDP-diacylglycerol that takes place in the endoplasmic reticulum. This second route may supplement this pathway. All membrane-localized enzymes are coloured dark green in the image. First, dihydroxyacetone phosphate (or glycerone phosphate) from glycolysis is used by the cytosolic enzyme glycerol-3-phosphate dehydrogenase [NAD(+)] to synthesize sn-glycerol 3-phosphate. Second, the mitochondrial outer membrane enzyme glycerol-3-phosphate acyltransferase esterifies an acyl-group to the sn-1 position of sn-glycerol 3-phosphate to form 1-acyl-sn-glycerol 3-phosphate (lysophosphatidic acid or LPA). Third, the enzyme 1-acyl-sn-glycerol-3-phosphate acyltransferase converts LPA into phosphatidic acid (PA or 1,2-diacyl-sn-glycerol 3-phosphate) by esterifying an acyl-group to the sn-2 position of the glycerol backbone. PA is then transferred to the inner mitochondrial membrane to continue cardiolipin synthesis. Fourth, magnesium-dependent phosphatidate cytidylyltransferase catalyzes the conversion of PA into CDP-diacylglycerol. Fifth, CDP-diacylglycerol--glycerol-3-phosphate 3-phosphatidyltransferase synthesizes phosphatidylglycerophosphate (PGP). Sixth, phosphatidylglycerophosphatase and protein-tyrosine phosphatase dephosphorylates PGP to form phosphatidylglycerol (PG). Last, cardiolipin synthase catalyzes the synthesis of cardiolipin by transferring a phosphatidyl group from a second CDP-diacylglycerol to PG. It requires a divalent metal cation cofactor.

Reactions among these elements
1. Dihydroxyacetone phosphate + NADH => Glycerol 3-phosphate + NAD; catalyst: Glycerol-3-phosphate dehydrogenase [NAD(+)], cytoplasmic (GPD1)
2. Stearidonoyl-CoA + Glycerol 3-phosphate => Coenzyme A + LysoPA(18:4(6Z,9Z,12Z,15Z)/0:0); catalyst: Glycerol-3-phosphate acyltransferase (GPAM)
3. LysoPA(18:4(6Z,9Z,12Z,15Z)/0:0) + Eicosadienoyl-CoA => Coenzyme A + PA(18:4(6Z,9Z,12Z,15Z)/20:2(11Z,14Z)); catalyst: 1-Acyl-sn-glycerol-3-phosphate acyltransferase epsilon

Proteins
Glycerol-3-phosphate dehydrogenase [NAD(+)], cytoplasmic (GPD1, P21695); 1-Acyl-sn-glycerol-3-phosphate acyltransferase epsilon (AGPAT5, Q9NUQ2); Phosphatidate cytidylyltransferase 2 (CDS2, O95674); CDP-diacylglycerol--glycerol-3-phosphate 3-phosphatidyltransferase, mitochondrial (PGS1, Q32NB8); Phosphatidylglycerophosphatase and protein-tyrosine phosphatase 1 (PTPMT1, Q8WUK0); Cardiolipin synthase (CRLS1, Q9UJA2); Glycerol-3-phosphate acyltransferase

Genes in the diagram
GPAM

Metabolites
Coenzyme A; Cytidine monophosphate; Cytidine triphosphate; Dihydroxyacetone phosphate; Eicosadienoyl-CoA; Glycerol 3-phosphate; Hydrogen Ion; LysoPA(18:4(6Z,9Z,12Z,15Z)/0:0); NAD; NADH; PA(18:4(6Z,9Z,12Z,15Z)/20:2(11Z,14Z)); PG(16:0/16:0); Phosphate; Pyrophosphate; Stearidonoyl-CoA; Water

References
PMID 16678169, PMID 21173190, PMID 22409430, PMID 18238778, PMID 16460752, PMID 24549054, PMID 7772607, PMID 14702039, PMID 17974005